blankName (QuantitativeBiology/ai-hackathon-humangem): Arginine and proline metabolism
Organism: Homo sapiens
99 reactions and 58 genes.

reaction | equation | compartment | EC | gene rule | PMID
MAR03809: Carbamoyl-phosphate:L-ornithine carbamoyltransferase | citrulline + H+ + Pi <-> carbamoyl-phosphate + ornithine | mitochondria | 2.1.3.3 | OTC | 12788037, 893420
MAR03807: L-Ornithine:2-oxo-acid aminotransferase | AKG + ornithine <-> glutamate + L-glutamate 5-semialdehyde | mitochondria | 2.6.1.13 | OAT | 11465067, 3816496, 6819292
MAR03806: L-glutamate gamma-semialdehyde:NAD+ oxidoreductase | glutamate + 2 H+ + NADH <-> H2O + L-glutamate 5-semialdehyde + NAD+ | mitochondria | 1.5.1.12 | ALDH4A1 | 1286669, 2211729
MAR03820 | 1-pyrroline-5-carboxylate + H+ + H2O <-> L-glutamate 5-semialdehyde | mitochondria | 1.5.1.12 | ALDH4A1 | 1286669, 2211729, 8621661
MAR03895: ATP:L-glutamate 5-phosphotransferase | ATP + glutamate -> ADP + glutamyl-5-phosphate | mitochondria | 2.7.2.11 | ALDH18A1 | 10736367, 8761662
MAR03897: L-glutamate-5-semialdehyde:NADP+ 5-oxidoreductase (phosphorylating) | glutamyl-5-phosphate + H+ + NADPH -> L-glutamate 5-semialdehyde + NADP+ + Pi | mitochondria | 1.2.1.41 | ALDH18A1 | 10736367, 8761662
MAR08416: acetyl-CoA:L-glutamate N-acetyltransferase | acetyl-CoA + glutamate -> CoA + H+ + N-acetyl-L-glutamate | mitochondria | - | NAGS | -
MAR03816: L-Arginine amidinohydrolase | arginine + H2O -> ornithine + urea | cytosol | 3.5.3.1 | ARG1 | 12055339, 3583682, 743206, 9144563
MAR04212: L-ornithine carboxy-lyase (putrescine-forming) | H+ + ornithine -> CO2 + putrescine | cytosol | 4.1.1.17 | ODC1 | 10623504, 15670771, 6853503, 8608396
MAR04075: S-adenosylmethioninamine:putrescine 3-aminopropyltransferase | putrescine + S-adenosylmethioninamine -> 5-methylthioadenosine + H+ + spermidine | cytosol | 2.5.1.16 | SRM | 2730590, 3109311
MAR05384: S-methyl-5'-thioadenosine:phosphate S-methyl-5-thio-alpha-D-ribosyl-transferase | 5-methylthioadenosine + Pi -> adenine + methylthioribose-1p | cytosol | 2.4.2.28 | MTAP | 1903946, 415762, 5378381, 7732755
MAR04077: S-adenosylmethioninamine:spermidine 3-aminopropyltransferase | S-adenosylmethioninamine + spermidine -> 5-methylthioadenosine + H+ + spermine | cytosol | 2.5.1.16, 2.5.1.22 | SMS or SRM | 2730590, 3109311
MAR06929 | CoA + H+ + N1-acetylspermine <-> acetyl-CoA + spermine | cytosol | 2.3.1.57 | SAT1 or SAT2 | 10978316
MAR06938 | CoA + H+ + N1-acetylspermidine <-> acetyl-CoA + spermidine | cytosol | 2.3.1.57 | SAT1 or SAT2 | 10978316
MAR06940 | CoA + H+ + N8-acetylspermidine <-> acetyl-CoA + spermidine | cytosol | - | - | -
MAR06956 | CoA + H+ + N1,N12-diacetylspermine <-> acetyl-CoA + N1-acetylspermine | cytosol | - | - | -
MAR06960 | CoA + H+ + N1,N8-diacetylspermidine <-> acetyl-CoA + N1-acetylspermidine | cytosol | - | - | -
MAR08603: acetyl-CoA:putrescine N-acetyltransferase | acetyl-CoA + putrescine -> CoA + H+ + N-acetylputrescine | cytosol | 2.3.1.57 | SAT1 or SAT2 | -
MAR08604: N-Acetylputrescine:oxygen oxidoreductase(deaminating)(flavin-containing) | H2O + N-acetylputrescine + O2 -> H+ + H2O2 + N4-acetylaminobutanal + NH3 | cytosol | 1.4.3.4 | AOC1 or MAOB or AOC3 or AOC2 or MAOA | -
MAR08605: N4-Acetylaminobutanal:NAD+ oxidoreductase | H2O + N4-acetylaminobutanal + NAD+ -> 4-acetamidobutanoate + 2 H+ + NADH | cytosol | 1.2.1.3 | ALDH3A2 or ALDH2 or ALDH1B1 or ALDH9A1 or ALDH7A1 | -
MAR06961: N1-acetylspermidine:oxygen oxidoreductase (3-acetamidopropanal-forming) | H2O + N1-acetylspermidine + O2 -> acetamidopropanal + H2O2 + putrescine | cytosol | 1.5.3.13, 1.5.3.16 | SMOX or PAOX | 11454677, 9359869, 11454677, 9359869, 9359869, 11454677, 11454677, 9359869, 9359869, 11454677, 11454677, 9359869, 11454677, 9359869, 11454677, 9359869, 9359869, 11454677, 11454677, 9359869
MAR08606: Putrescine:oxygen oxidoreductase (deaminating) | H2O + O2 + putrescine -> 4-aminobutanal + H+ + H2O2 + NH3 | cytosol | 1.4.3.22 | AOC1 or AOC2 | -
MAR06958: N1-acetylspermine:oxygen oxidoreductase (3-acetamidopropanal-forming) | H2O + N1-acetylspermine + O2 -> acetamidopropanal + H2O2 + spermidine | cytosol | 1.5.3.13, 1.5.3.16 | SMOX or PAOX | 11454677, 9359869, 9359869, 11454677, 11454677, 9359869, 11454677, 9359869, 11454677, 9359869, 11454677, 9359869, 9359869, 11454677, 11454677, 9359869, 9359869, 11454677, 11454677, 9359869
MAR06941 | H2O + O2 + spermidine -> H+ + H2O2 + NH3 + spermidine monoaldehyde 1 | cytosol | 1.4.3.6, 1.4.3.21, 1.4.3.22 | AOC1 or AOC3 or AOC2 | 10047787, 7040832
MAR06947 | H2O + O2 + spermidine monoaldehyde 1 -> H+ + H2O2 + NH3 + spermidine dialdehyde | cytosol | 1.4.3.6, 1.4.3.21, 1.4.3.22 | AOC1 or AOC3 or AOC2 | 7040832, 10047787
MAR06953 | H2O + NAD+ + spermidine monoaldehyde 1 -> 2 H+ + NADH + putreanine | cytosol | 1.2.1.- | FAR2 or ALDH8A1 or FAR1 | 7040832, 10047787
MAR06944 | H2O + O2 + spermidine -> H+ + H2O2 + NH3 + spermidine monoaldehyde 2 | cytosol | 1.4.3.6, 1.4.3.21, 1.4.3.22 | AOC1 or AOC3 or AOC2 | 7040832, 10047787
MAR06950 | H2O + O2 + spermidine monoaldehyde 2 -> H+ + H2O2 + NH3 + spermidine dialdehyde | cytosol | 1.4.3.6, 1.4.3.21, 1.4.3.22 | AOC1 or AOC3 or AOC2 | 10047787, 7040832
MAR06954 | H2O + NAD+ + spermidine monoaldehyde 2 -> 2 H+ + isoputreanine + NADH | cytosol | 1.2.1.- | FAR2 or ALDH8A1 or FAR1 | 7040832, 10047787
MAR06965: spermidine:NAD+ oxidoreductase | dehydrospermidine + H+ + NADH <-> NAD+ + spermidine | cytosol | 2.5.1.46 | DHPS | 9188485, 9188485, 9188485, 9188485
MAR06967 | 1,3-diaminopropane + deoxyhypusine <-> lysine + spermidine | cytosol | 2.5.1.46 | DHPS | 9188485, 9188485, 9188485, 9188485
MAR06931 | H2O + O2 + spermine -> H+ + H2O2 + NH3 + spermine monoaldehyde | cytosol | 1.4.3.6, 1.4.3.21, 1.4.3.22 | AOC1 or AOC3 or AOC2 | 7040832, 10047787
MAR06934 | H2O + O2 + spermine monoaldehyde -> H+ + H2O2 + NH3 + spermine dialdehyde | cytosol | 1.4.3.6, 1.4.3.21, 1.4.3.22 | AOC1 or AOC3 or AOC2 | 10047787, 7040832
MAR06973 | 2 H+ + NADH + spermic acid 1 <-> H2O + NAD+ + spermine monoaldehyde | cytosol | 1.2.1.- | FAR2 or ALDH8A1 or FAR1 | 10047787, 7040832
MAR08425: N2-Acetyl-L-ornithine amidohydrolase | H2O + N-acetylornithine <-> acetate + ornithine | cytosol | 3.5.1.14 | ACY1 | -
MAR03832: L-Arginine iminohydrolase | arginine + H2O -> citrulline + H+ + NH3 | cytosol | 3.5.3.6 | - | -
MAR03956: carbonate hydro-lyase (carbon-dioxide-forming) | CO2 + H2O <-> H+ + HCO3- | mitochondria | 4.2.1.1 | CA5B or CA5A | -
MAR04073: S-adenosyl-L-methionine carboxy-lyase [S-adenosyl 3-(methylsulfanyl)propylamine-forming] | H+ + SAM -> CO2 + S-adenosylmethioninamine | cytosol | 4.1.1.50 | AMD1 | 1764068
MAR04190: L-arginine,NADPH:oxygen oxidoreductase (N-(omega)-hydroxyarginine-forming) | arginine + H+ + NADPH + O2 <-> H2O + N-(omega)-hydroxyarginine + NADP+ | cytosol | 1.14.13.39 | NOS2 or NOS1 or NOS3 | 11125020, 7515853
MAR03993: N-(omega)-Hydroxyarginine,NADPH:oxygen oxidoreductase (nitric-oxide-forming) | 2 N-(omega)-hydroxyarginine + NADPH + 2 O2 -> 2 citrulline + H+ + 2 H2O + NADP+ + 2 NO | cytosol | 1.14.13.39 | NOS2 or NOS1 or NOS3 | -
MAR04191: L-arginine carboxy-lyase (agmatine-forming) | arginine + H+ -> agmatine + CO2 | mitochondria | 4.1.1.19 | AZIN2 | 10800966, 14738999
MAR04424: Agmatine amidinohydrolase | agmatine + H2O -> putrescine + urea | mitochondria | 3.5.3.11 | AGMAT | 11804860, 14648699
MAR04422: L-ornithine carboxy-lyase (putrescine-forming) | H+ + ornithine -> CO2 + putrescine | extracellular | 4.1.1.17 | ODC1 | 10623504, 15670771, 6853503, 8608396
MAR04423: Putrescine:oxygen oxidoreductase (deaminating) | H2O + O2 + putrescine -> 4-aminobutanal + H+ + H2O2 + NH3 | extracellular | 1.4.3.10, 1.4.3.6 | AOC1 or AOC3 or AOC2 | 12072962, 15795708, 17006978, 6403048
MAR04583: S-Adenosyl-L-methionine:guanidinoacetate N-methyltransferase | creatine + H+ + SAH <-> guanidinoacetate + SAM | cytosol | 2.1.1.2 | GAMT | 11165387, 12969151, 13192118, 15465786, 8547310
MAR06932 | H2O + O2 + spermine -> H+ + H2O2 + NH3 + spermine monoaldehyde | extracellular | 1.4.3.6, 1.4.3.21, 1.4.3.22 | AOC1 or AOC3 or AOC2 | 7040832, 10047787
MAR06935 | H2O + O2 + spermine monoaldehyde -> H+ + H2O2 + NH3 + spermine dialdehyde | extracellular | 1.4.3.6, 1.4.3.21, 1.4.3.22 | AOC1 or AOC3 or AOC2 | 10047787, 7040832
MAR06942 | H2O + O2 + spermidine -> H+ + H2O2 + NH3 + spermidine monoaldehyde 1 | extracellular | 1.4.3.6, 1.4.3.21, 1.4.3.22 | AOC1 or AOC3 or AOC2 | 10047787, 7040832
MAR06948 | H2O + O2 + spermidine monoaldehyde 1 -> H+ + H2O2 + NH3 + spermidine dialdehyde | extracellular | 1.4.3.6, 1.4.3.21, 1.4.3.22 | AOC1 or AOC3 or AOC2 | 7040832, 10047787
MAR06945 | H2O + O2 + spermidine -> H+ + H2O2 + NH3 + spermidine monoaldehyde 2 | extracellular | 1.4.3.6, 1.4.3.21, 1.4.3.22 | AOC1 or AOC3 or AOC2 | 7040832, 10047787
MAR06951 | H2O + O2 + spermidine monoaldehyde 2 -> H+ + H2O2 + NH3 + spermidine dialdehyde | extracellular | 1.4.3.6, 1.4.3.21, 1.4.3.22 | AOC1 or AOC3 or AOC2 | 10047787, 7040832
MAR06955 | 1-pyrroline + H2O <-> 4-aminobutanal | mitochondria | 2.6.1.82 | - | 7040832, 10047787
MAR04605: 4-Aminobutyraldehyde:NAD+ oxidoreductase | 4-aminobutanal + H2O + NADP+ -> 4-aminobutyrate + 2 H+ + NADPH | mitochondria | 1.2.1.3 | ALDH3A2 or ALDH2 or ALDH1B1 or ALDH9A1 or ALDH7A1 | 10467734, 11790142, 4817964, 8155713, 8645224, 8786138
MAR06957 | CoA + H+ + N1,N12-diacetylspermine <-> acetyl-CoA + N1-acetylspermine | peroxisome | - | - | -
MAR06930 | CoA + H+ + N1-acetylspermine <-> acetyl-CoA + spermine | peroxisome | 2.3.1.57 | SAT1 or SAT2 | 10978316
MAR06939 | CoA + H+ + N1-acetylspermidine <-> acetyl-CoA + spermidine | peroxisome | 2.3.1.57 | SAT1 or SAT2 | 10978316
MAR06943 | FAD + H2O + spermidine -> FADH2 + H+ + NH3 + spermidine monoaldehyde 1 | peroxisome | 1.4.3.6, 1.4.3.21, 1.4.3.22 | AOC1 or AOC3 or AOC2 | 10047787, 7040832
MAR06949 | FAD + H2O + spermidine monoaldehyde 1 -> FADH2 + H+ + NH3 + spermidine dialdehyde | peroxisome | 1.4.3.6, 1.4.3.21, 1.4.3.22 | AOC1 or AOC3 or AOC2 | 7040832, 10047787
MAR06946 | FAD + H2O + spermidine -> FADH2 + H+ + NH3 + spermidine monoaldehyde 2 | peroxisome | 1.4.3.6, 1.4.3.21, 1.4.3.22 | AOC1 or AOC3 or AOC2 | 7040832, 10047787
MAR06952 | FAD + H2O + spermidine monoaldehyde 2 -> FADH2 + H+ + NH3 + spermidine dialdehyde | peroxisome | 1.4.3.6, 1.4.3.21, 1.4.3.22 | AOC1 or AOC3 or AOC2 | 10047787, 7040832
MAR06933 | FAD + H2O + spermine -> FADH2 + H+ + NH3 + spermine monoaldehyde | peroxisome | 1.4.3.6, 1.4.3.21, 1.4.3.22 | AOC1 or AOC3 or AOC2 | 7040832, 10047787
MAR06936 | FAD + H2O + spermine monoaldehyde -> FADH2 + H+ + NH3 + spermine dialdehyde | peroxisome | 1.4.3.6, 1.4.3.21, 1.4.3.22 | AOC1 or AOC3 or AOC2 | 10047787, 7040832
MAR06959: N1-acetylspermine:oxygen oxidoreductase (3-acetamidopropanal-forming) | FAD + H2O + N1-acetylspermine -> acetamidopropanal + FADH2 + spermidine | peroxisome | 1.5.3.13, 1.5.3.16 | SMOX or PAOX | 11454677, 9359869, 9359869, 11454677, 11454677, 9359869, 11454677, 9359869, 11454677, 9359869, 11454677, 9359869, 9359869, 11454677, 11454677, 9359869, 9359869, 11454677, 11454677, 9359869
MAR06963 | H2O + N1,N12-diacetylspermine + O2 -> acetamidopropanal + H2O2 + N1-acetylspermidine | cytosol | 1.5.3.13, 1.5.3.16 | SMOX or PAOX | 11454677, 9359869, 9359869, 9359869, 11454677, 9359869, 11454677, 11454677, 9359869, 9359869, 11454677, 9359869, 11454677, 11454677, 9359869, 11454677, 9359869, 11454677, 9359869, 11454677
MAR06964 | FAD + H2O + N1,N12-diacetylspermine -> acetamidopropanal + FADH2 + N1-acetylspermidine | peroxisome | 1.5.3.13, 1.5.3.16 | SMOX or PAOX | 11454677, 9359869, 9359869, 9359869, 11454677, 9359869, 11454677, 11454677, 9359869, 9359869, 11454677, 9359869, 11454677, 11454677, 9359869, 11454677, 9359869, 11454677, 9359869, 11454677
MAR06962: N1-acetylspermidine:oxygen oxidoreductase (3-acetamidopropanal-forming) | FAD + H2O + N1-acetylspermidine -> acetamidopropanal + FADH2 + putrescine | peroxisome | 1.5.3.13, 1.5.3.16 | SMOX or PAOX | 11454677, 9359869, 11454677, 9359869, 9359869, 11454677, 11454677, 9359869, 9359869, 11454677, 11454677, 9359869, 11454677, 9359869, 11454677, 9359869, 9359869, 11454677, 11454677, 9359869
MAR06966 | 1,3-diaminopropane + 1-pyrroline <-> dehydrospermidine | cytosol | 2.5.1.46 | DHPS | 9188485, 9188485, 9188485, 9188485
MAR08426: L-Arginine amidinohydrolase | arginine + H2O -> ornithine + urea | mitochondria | 3.5.3.1 | ARG2 | -
MAR08427 | ADP + creatine-phosphate + H+ <-> ATP + creatine | mitochondria | 2.7.3.2 | CKM or CKMT2 or CKB or CKMT1A or CKMT1B | -
MAR08431 | creatine-phosphate -> creatinine + Pi | cytosol | - | - | -
MAR08432 | FAD + sarcosine + THF -> 5,10-methylene-THF + FADH2 + glycine | mitochondria | 1.5.8.3 | SARDH | -
MAR08608: D-Proline:oxygen oxidoreductase | D-proline + O2 -> 1-pyrroline-2-carboxylate + H+ + H2O2 | cytosol | 1.4.3.3 | DAO | -
MAR00251: 2, 3-Diketo-5-Methylthio-1-Phosphopentane Degradation Reaction | 2,3-diketo-5-methylthiopentyl-1-phosphate + H2O + O2 -> 4-methylthio-2-oxobutanoic acid + formate + 2 H+ + Pi | cytosol | - | - | 2543672
MAR08607 | 4-methylthio-2-oxobutanoic acid + glutamine + 2 H+ -> glutamate + methionine | cytosol | - | - | -
MAR00442: D-Proline Oxidase, Perixosomal | FAD + D-proline -> FADH2 + H+ + 1-pyrroline-2-carboxylate | peroxisome | 1.4.3.3 | DAO | 16141519
MAR01523: N4-Acetylaminobutanal:NAD+ Oxidoreductase, Mitochondrial | H2O + NAD+ + N4-acetylaminobutanal -> 2 H+ + NADH + 4-acetamidobutanoate | mitochondria | 1.5.1.12 | ALDH2 or ALDH1B1 or ALDH4A1 | -
MAR01649: L-Proline, 2-Oxoglutarate:Oxygen Oxidoreductase (4-Hydroxylating), Endoplasmatic Reticulum | O2 + AKG + proline -> CO2 + succinate + trans-4-hydroxy-L-proline | endoplasmic reticulum | 1.14.11.2 | (P4HA1 and P4HB) or (P4HA2 and P4HB) | 12714038, 2543975, 3034602
MAR02023: L-Arginine, NADPH:Oxygen Oxidoreductase (Nitric-Oxide-Forming) | arginine + 2 NADPH + 2 O2 -> citrulline + 2 H2O + 2 NADP+ + NO | cytosol | 1.14.13.39 | NOS2 or NOS1 or NOS3 | 11125020, 7515853
MAR11399: L-Erythro-4-Hydroxyglutamate:2-Oxoglutarate Aminotransferase | AKG + L-erythro-4-hydroxyglutamate -> glutamate + 4-hydroxy-2-oxoglutarate | cytosol | 2.6.1.1 | GOT1 | 13948827
MAR03819 | 1-pyrroline-5-carboxylate + H+ + H2O <-> L-glutamate 5-semialdehyde | cytosol | 1.5.1.12 | ALDH4A1 | -
MAR03833: L-Proline:NADP+ 5-oxidoreductase | 1-pyrroline-5-carboxylate + 2 H+ + NADPH -> NADP+ + proline | cytosol | 1.5.1.2 | PYCR3 or PYCR2 | 12514185, 2722838, 3768405, 6250440
MAR04776: L-Proline,2-oxoglutarate:oxygen oxidoreductase (4-hydroxylating) | AKG + O2 + proline -> CO2 + succinate + trans-4-hydroxy-L-proline | cytosol | 1.14.11.2 | P4HA2 or P4HA1 or P4HA3 | -
MAR04778: trans-4-Hydroxy-L-proline:NAD+ 5-oxidoreductase | NAD+ + trans-4-hydroxy-L-proline -> 2 H+ + L-1-pyrroline-3-hydroxy-5-carboxylate + NADH | cytosol | 1.5.1.2 | PYCR3 or PYCR2 or PYCR1 | 12514185, 3768405, 6250440, 675382
MAR04780: trans-4-Hydroxy-L-proline:NADP+ 5-oxidoreductase | NADP+ + trans-4-hydroxy-L-proline -> 2 H+ + L-1-pyrroline-3-hydroxy-5-carboxylate + NADPH | cytosol | 1.5.1.2 | PYCR3 or PYCR2 or PYCR1 | 12514185, 3768405, 6250440, 675382
MAR08610: L-proline:(acceptor) oxidoreductase | FAD + proline -> 1-pyrroline-5-carboxylate + FADH2 + H+ | cytosol | 1.5.99.8 | PRODH2 | -
MAR03835: L-Proline:NAD+ 5-oxidoreductase | 1-pyrroline-5-carboxylate + 2 H+ + NADH -> NAD+ + proline | cytosol | 1.5.1.2 | PYCR3 or PYCR2 | 12376638, 12514185, 16730026, 3768405, 6250440, 9003320
MAR03837: L-Proline:NAD+ 5-oxidoreductase | 1-pyrroline-5-carboxylate + 2 H+ + NADH -> NAD+ + proline | mitochondria | 1.5.1.2 | PYCR2 or PYCR1 | -
MAR04777: L-Proline,2-oxoglutarate:oxygen oxidoreductase (4-hydroxylating) | AKG + O2 + proline -> CO2 + succinate + trans-4-hydroxy-L-proline | mitochondria | 1.14.11.2 | P4HA2 or P4HA1 or P4HA3 | -
MAR04779: trans-4-Hydroxy-L-proline:NAD+ 5-oxidoreductase | NAD+ + trans-4-hydroxy-L-proline -> 2 H+ + L-1-pyrroline-3-hydroxy-5-carboxylate + NADH | mitochondria | 1.5.1.2 | PYCR3 or PYCR2 or PYCR1 | 12514185, 3768405, 6250440, 675382
MAR04784: L-1-pyrroline-3-hydroxy-5-carboxylate:NAD+ oxidoreductase | 2 H2O + L-1-pyrroline-3-hydroxy-5-carboxylate + NAD+ -> H+ + L-erythro-4-hydroxyglutamate + NADH | mitochondria | 1.5.1.12 | ALDH4A1 | 1286669, 15535970, 2211729
MAR04786: L-erythro-4-hydroxyglutamate:2-oxoglutarate aminotransferase | AKG + L-erythro-4-hydroxyglutamate -> 4-hydroxy-2-oxoglutarate + glutamate | mitochondria | 2.6.1.1, 2.6.1.23 | GOT1 or GOT2 | -
MAR04787: 4-hydroxy-2-oxoglutarate glyoxylate-lyase (pyruvate-forming) | 4-hydroxy-2-oxoglutarate -> glyoxalate + pyruvate | mitochondria | 4.1.3.16 | HOGA1 | -
MAR08097: L-erythro-4-Hydroxyglutamate:NAD+ oxidoreductase | 2 H+ + L-erythro-4-hydroxyglutamate + NADH <-> H2O + L-4-hydroxyglutamate semialdehyde + NAD+ | mitochondria | 1.5.1.12 | ALDH4A1 | -
MAR08096 | H+ + H2O + L-1-pyrroline-3-hydroxy-5-carboxylate <-> L-4-hydroxyglutamate semialdehyde | mitochondria | 1.5.1.12 | ALDH4A1 | -
MAR08098: D-aspartate:2-oxoglutarate aminotransferase | L-erythro-4-hydroxyglutamate + OAA -> 4-hydroxy-2-oxoglutarate + aspartate | mitochondria | 2.6.1.21 | GOT2 | -
MAR04785: L-1-pyrroline-3-hydroxy-5-carboxylate:NADP+ oxidoreductase | 2 H2O + L-1-pyrroline-3-hydroxy-5-carboxylate + NADP+ -> H+ + L-erythro-4-hydroxyglutamate + NADPH | mitochondria | 1.5.1.12 | ALDH4A1 | 1286669, 2211729
MAR04781: trans-4-Hydroxy-L-proline:NADP+ 5-oxidoreductase | NADP+ + trans-4-hydroxy-L-proline -> 2 H+ + L-1-pyrroline-3-hydroxy-5-carboxylate + NADPH | mitochondria | 1.5.1.2 | PYCR3 or PYCR2 or PYCR1 | 12514185, 3768405, 6250440, 675382
MAR08611: L-proline:(acceptor) oxidoreductase | FAD + proline -> 1-pyrroline-5-carboxylate + FADH2 + H+ | mitochondria | 1.5.99.8 | PRODH or PRODH2 | 18506409
MAR08609: L-Proline:NADP+ 5-oxidoreductase | 1-pyrroline-5-carboxylate + 2 H+ + NADPH -> NADP+ + proline | mitochondria | 1.5.1.2 | PYCR2 or PYCR1 | -

Genes: ALDH4A1, OAT, OTC, ARG1, PYCR3, PYCR2, PYCR1, ALDH18A1, CA5B, CA5A, NOS2, NOS1, NOS3, AMD1, SRM, SMS, AZIN2, ODC1, AOC1, AOC3, AOC2, AGMAT, GAMT, ALDH3A2, ALDH2, ALDH1B1, ALDH9A1, ALDH7A1, P4HA2, P4HA1, P4HA3, GOT1, GOT2, HOGA1, MTAP, SAT1, SAT2, FAR2, ALDH8A1, FAR1, SMOX, PAOX, DHPS, NAGS, ACY1, ARG2, CKM, CKMT2, CKB, CKMT1A, CKMT1B, SARDH, MAOB, MAOA, DAO, PRODH2, PRODH, P4HB